One subsystem of 1263040.0 (lanl/friendlyNets), a genome-scale metabolic model of Phocaeicola coprocola CAG:162: 10 reactions and 11 genes.
The model file names no subsystems; reactions are grouped by the subsystem or pathway that their identifiers have in BiGG, VMH, KEGG or MetaCyc, so a group may be only a fragment of its pathway.

reaction | equation | compartment | EC | gene rule | PMID
ATP:D-tagatose-6-phosphate 1-phosphotransferase | D-Tagatose 6-phosphate + ATP -> D-Tagatose 1,6-biphosphate + ADP + H+ | cytosol | 2.7.1.11, 2.7.1.144, 2.7.1.56 | CDA73069.1 or CDA69964.1 or CDA71125.1 | -
UDPglucose 4-epimerase | UDP-glucose <-> UDP-galactose | cytosol | 5.1.3.2 | CDA70088.1 | -
Protein-N(pai)-phosphohistidine:sugar N(pai)-phosphotransferase | Dulcose + Protein N-pros-phosphohistidine <-> Protein histidine + Galactitol 1-phosphate | cytosol | 2.7.1.69 | CDA71270.1 | -
N-Acetyl-D-galactosamine 6-phosphate amidohydrolase | N-Acetyl-D-galactosamine 6-phosphate + H2O <-> D-Galactosamine 6-phosphate + Acetate | cytosol | 3.5.1.25 | CDA70708.1 or CDA70709.1 | -
a-galactosidase (stachyose) | Stachyose + H2O -> Galactose + Melitose | cytosol | 3.2.1.22 | CDA71477.1 or CDA69985.1 | -
melibiose galactohydrolase | Melibiose + H2O <-> D-Glucose + Galactose | cytosol | 3.2.1.22 | CDA71477.1 or CDA69985.1 | -
ATP:D-galactose 1-phosphotransferase | ATP + Galactose -> D-Galactose 1-phosphate + ADP + H+ | cytosol | 2.7.1.6 | CDA72867.1 | -
Raffinose galactohydrolase | Melitose + H2O -> Sucrose + Galactose | cytosol | 3.2.1.22 | CDA71477.1 or CDA69985.1 | -
sucrose glucohydrolase | Sucrose + H2O -> D-Glucose + D-Fructose | cytosol | 3.2.1.10, 3.2.1.20, 3.2.1.48 | CDA70342.1 | -
rxn03838 | Manninotriose + H2O -> Galactose + Melibiose | cytosol | 3.2.1.22 | CDA71477.1 or CDA69985.1 | -

Genes: CDA73069.1, CDA69964.1, CDA71125.1, CDA70088.1, CDA70342.1, CDA71270.1, CDA71477.1, CDA69985.1, CDA70708.1, CDA70709.1, CDA72867.1

Subsystem: Galactose metabolism